SRR9222409.asm1 (Gibbons-Lab/2021_microbiome_course_data): Stickland Reaction
Organism: an organism or community that the file does not name
4 reactions and 3 genes.
The model file names no subsystems; reactions are grouped by the subsystem or pathway that their identifiers have in BiGG, VMH, KEGG or MetaCyc, so a group may be only a fragment of its pathway.

1. Branched-chain-amino-acid transaminase
   (S)-3-Methyl-2-oxopentanoate + L-Glutamate ⇌ 2-Oxoglutarate + L-Isoleucine  (cytosol)
   Genes: k141_53_160

2. D-alanine transaminase, EC 2.6.1.21
   2-Oxoglutarate + D-Alanine ⇌ D-Glutamate + Pyruvate  (cytosol)
   Genes: k141_102_133
   Rhea 15869, 15870; KEGG R01148; MetaNetX MNXR95696

3. OIVD2E
   (S)-3-Methyl-2-oxopentanoate + CoA + 4 H+ + NAD+ → CO2 + 2-methylbutanoyl-CoA + NADH  (cytosol)

4. VOR2bE
   3-Methyl-2-oxobutanoate + CoA + Oxidized ferredoxin → CO2 + Reduced ferredoxin + H+ + Isobutyryl-CoA  (cytosol)
   Genes: k141_18_77

Genes: k141_102_133, k141_53_160, k141_18_77